A KEGG organism pathway
Organism: Devosia sp. MC521 (Prokaryotes > Bacteria > Alphaproteobacteria > Devosia)
Projected from a reference pathway through KEGG orthologs, so not all of it need apply to this organism.

## Reactions
* Chloroacetaldehyde => Chloroacetic acid. Chloroacetaldehyde + NAD+ + H2O <=> Chloroacetic acid + NADH + H+ (R05286, EC 1.2.1.3). Catalysed by aldehyde dehydrogenase (NAD+): H4N61_01440.
* trans-3-Chloro-2-propene-1-ol => trans-3-Chloroallyl aldehyde. trans-3-Chloro-2-propene-1-ol + NAD+ <=> trans-3-Chloroallyl aldehyde + NADH + H+ (R05233, EC 1.1.1.1). Catalysed by S-(hydroxymethyl)glutathione dehydrogenase / alcohol dehydrogenase: H4N61_10440.
* trans-3-Chloroallyl aldehyde => trans-3-Chloroacrylic acid. trans-3-Chloroallyl aldehyde + H2O <=> trans-3-Chloroacrylic acid + 2 H+ (R05237, EC 1.2.1.3). Catalysed by aldehyde dehydrogenase (NAD+): H4N61_01440.
* cis-3-Chloro-2-propene-1-ol => cis-3-Chloroallyl aldehyde. cis-3-Chloro-2-propene-1-ol + NAD+ <=> cis-3-Chloroallyl aldehyde + NADH + H+ (R05234, EC 1.1.1.1). Catalysed by S-(hydroxymethyl)glutathione dehydrogenase / alcohol dehydrogenase: H4N61_10440.
* cis-3-Chloroallyl aldehyde => cis-3-Chloroacrylic acid. cis-3-Chloroallyl aldehyde + H2O <=> cis-3-Chloroacrylic acid + 2 H+ (R05238, EC 1.2.1.3). Catalysed by aldehyde dehydrogenase (NAD+): H4N61_01440.

The pathway described above: Chloroalkane and chloroalkene degradation - Devosia sp. MC521
KEGG pathway devo00625
Class: Metabolism > Xenobiotics biodegradation and metabolism
